Transport, Outer Membrane in Achromobacter xylosoxidans
Subsystem of Achromobacter xylosoxidans GCA_039674625.1 (cristalzucsd/Achromobacter_xylosoxidans), a genome-scale metabolic model of Achromobacter xylosoxidans. It holds 27 reactions and 13 genes.
The model file names no subsystems; reactions are grouped by the subsystem or pathway that their identifiers have in BiGG, VMH, KEGG or MetaCyc, so a group may be only a fragment of its pathway.

- Inosine [extracellular] ⇌ Inosine [periplasm]. Inosine transport via diffusion (extracellular to periplasm), encoded by G_MEN5400006__46__1.
- Dodecanoate (n-C12:0) [extracellular] → Dodecanoate (n-C12:0) [periplasm]. Fatty acid (dodecanoate) transport via facilitated irreversible diffusion (extracellular to periplasm), encoded by G_MEN5400680__46__1.
- Tetradecanoate (n-C14:0) [extracellular] → Tetradecanoate (n-C14:0) [periplasm]. Tetradecanoate transport via facilitated irreversible diffusion (extracellular to periplasm), encoded by G_MEN5400680__46__1.
- Hexadecanoate (n-C16:0) [extracellular] → Hexadecanoate (n-C16:0) [periplasm]. Hexadecanoate transport via facilitated irreversible diffusion (extracellular to periplasm), encoded by G_MEN5400680__46__1.
- Octadecanoate (n-C18:0) [extracellular] → Octadecanoate (n-C18:0) [periplasm]. Octadecanoate transport via facilitated irreversible diffusion (extracellular to periplasm), encoded by G_MEN5400680__46__1.
- Octadecenoate (n-C18:1) [extracellular] → Octadecenoate (n-C18:1) [periplasm]. Octadecenoate (n-C18:1) transport via facilitated irreversible diffusion (extracellular to periplasm), encoded by G_MEN5400680__46__1.
- Tetradecenoate (n-C14:1) [extracellular] → Tetradecenoate (n-C14:1) [periplasm]. Tetradecenoate transport via facilitated irreversible diffusion (extracellular to periplasm), encoded by G_MEN5400680__46__1.
- Hexadecenoate (n-C16:1) [extracellular] → Hexadecenoate (n-C16:1) [periplasm]. Hexadecenoate transport via facilitated irreversible diffusion (extracellular to periplasm), encoded by G_MEN5400680__46__1.
- 1-O-methyl-Beta-D-glucuronate [extracellular] ⇌ 1-O-methyl-Beta-D-glucuronate [periplasm]. 1-O-methyl-Beta-D-glucuronate via diffusion (extracellular), no gene assigned.
- D-Glucose [extracellular] ⇌ D-Glucose [periplasm]. Glucose transport via diffusion (extracellular to periplasm), no gene assigned.
- H+ [periplasm] + Fe(III)dicitrate [extracellular] → H+ [cytoplasm] + Fe(III)dicitrate [periplasm]. Ferric-dicitrate transport via ton system (extracellular), encoded by G_MEN5398403__46__1.
- H+ [periplasm] + Chloramphenicol [periplasm] → H+ [cytoplasm] + Chloramphenicol [extracellular]. Chloramphenicol transport via TolC system, encoded by G_MEN5398867__46__1 and G_MEN5400169__46__1 and G_MEN5398866__46__1.
- Fusidic acid [periplasm] + H+ [periplasm] → H+ [cytoplasm] + Fusidic acid [extracellular]. Fusidic acid transport via TolC system, encoded by G_MEN5398867__46__1 and G_MEN5400169__46__1 and G_MEN5398866__46__1.
- H+ [periplasm] + Minocycline [periplasm] → H+ [cytoplasm] + Minocycline [extracellular]. Minocycline transport via TolC system, encoded by G_MEN5398867__46__1 and G_MEN5400169__46__1 and G_MEN5398866__46__1.
- H+ [periplasm] + Doxorubicin [periplasm] → H+ [cytoplasm] + Doxorubicin [extracellular]. Doxorubicin transport via TolC system, encoded by G_MEN5398867__46__1 and G_MEN5400169__46__1 and G_MEN5398866__46__1.
- H+ [periplasm] + Tetracycline [periplasm] → H+ [cytoplasm] + Tetracycline [extracellular]. Tetracycline transport via TolC system, encoded by G_MEN5398867__46__1 and G_MEN5400169__46__1 and G_MEN5398866__46__1.
- Fe-enterobactin [extracellular] + H+ [periplasm] → H+ [cytoplasm] + Fe-enterobactin [periplasm]. Fe-enterobactin transport via ton system (extracellular), encoded by G_MEN5397208__46__1 and G_MEN5398403__46__1 and G_MEN5400847__46__1.
- Adenosylcobalamin [extracellular] + H+ [periplasm] → H+ [cytoplasm] + Adenosylcobalamin [periplasm]. Adenosylcobalimin transport via ton system (extermal), encoded by G_MEN5398403__46__1 and G_MEN5400847__46__1.
- H+ [periplasm] + Cobinamide [extracellular] → H+ [cytoplasm] + Cobinamide [periplasm]. Cobinamide transport via ton system (extermal), encoded by G_MEN5398403__46__1 and G_MEN5400847__46__1.
- H+ [periplasm] + Cob(I)alamin [extracellular] → H+ [cytoplasm] + Cob(I)alamin [periplasm]. Cob(1)alamin transport via ton system (extermal), encoded by G_MEN5398403__46__1 and G_MEN5400847__46__1.
- H+ [periplasm] + Ferric 2,3-dihydroxybenzoylserine [extracellular] → H+ [cytoplasm] + Ferric 2,3-dihydroxybenzoylserine [periplasm]. Ferric 2,3-dihydroxybenzoylserine transport via ton system (extracellular), encoded by (G_MEN5398695__46__1 and G_MEN5400847__46__1) or (G_MEN5400847__46__1 and G_MEN5399299__46__1).
- H+ [periplasm] + Coprogen [extracellular] → H+ [cytoplasm] + Coprogen [periplasm]. Coprogen transport via ton system (extracellular), encoded by G_MEN5398403__46__1 and G_MEN5400847__46__1.
- H+ [extracellular] + Cu+ [cytoplasm] → H+ [cytoplasm] + Cu+ [extracellular]. Copper transport out via proton antiport, encoded by G_MEN5396132__46__1 and G_MEN5400610__46__1 and G_MEN5398666__46__1.
- Rifampin [extracellular] ⇌ Rifampin [periplasm]. Rifampin transport via diffusion (extracellular to periplasm), spontaneous (no gene).
- H+ [periplasm] + Rifampin [periplasm] → H+ [cytoplasm] + Rifampin [extracellular]. Rifampin transport via TolC system, encoded by G_MEN5398867__46__1 and G_MEN5400169__46__1 and G_MEN5398866__46__1.
- Novobiocin [extracellular] ⇌ Novobiocin [periplasm]. Novobiocin transport via diffusion (extracellular to periplasm), spontaneous (no gene).
- Novobiocin [periplasm] + H+ [periplasm] → Novobiocin [extracellular] + H+ [cytoplasm]. Novobiocin transport via TolC system, encoded by G_MEN5398867__46__1 and G_MEN5400169__46__1 and G_MEN5398866__46__1.

Genes: G_MEN5400006__46__1, G_MEN5400680__46__1, G_MEN5398403__46__1, G_MEN5398867__46__1, G_MEN5400169__46__1, G_MEN5398866__46__1, G_MEN5397208__46__1, G_MEN5400847__46__1, G_MEN5398695__46__1, G_MEN5399299__46__1, G_MEN5396132__46__1, G_MEN5400610__46__1, G_MEN5398666__46__1